Inositol phosphate metabolism in Escherichia coli DEC2D
Subsystem of AGORA2 Escherichia coli DEC2D, a genome-scale metabolic model of Escherichia coli DEC2D, version 2.01. It holds 11 reactions and 10 genes.

1. 1-Phosphatidyl-1D-Myo-Inositol-3, 4-Bisphosphate 4-Phosphohydrolase (HMR_6549), EC 3.1.3.66
   H2O + 1-phosphatidyl-1D-myo-inositol 3,4-bisphosphate(5-) -> 1-phosphatidyl-1D-myo-inositol 3-phosphate(3-) + phosphate  (cytosol)
   Genes: BE94_RS00390
   Rhea 17196; KEGG R07299

2. Phosphatidylinositol-3, 4, 5-Trisphosphate 3-Phosphatase (HMR_6550), EC 3.1.3.67
   H2O + 1-phosphatidyl-1D-myo-inositol 3,4-bisphosphate(5-) -> 1-phosphatidyl-1D-myo-inositol 4-phosphate(3-) + phosphate  (cytosol)
   Genes: WP_000106817.1

3. ATP:1-phosphatidyl-1D-myo-inositol-4-phosphate 5-phosphotransferase (PMIPPT)
   ATP + 1-phosphatidyl-1D-myo-inositol 4-phosphate(3-) <-> ADP + H+ + phosphatidylinositol 4,5-bisphosphate  (cytosol)
   Genes: WP_000818618.1 or WP_000193393.1

4. Phosphatidylinositol-3,4,5-trisphosphate 3-phosphohydrolase (PITPPH)
   H2O + 1-phosphatidyl-1D-myo-inositol 3,4,5-trisphosphate(7-) <-> phosphatidylinositol 4,5-bisphosphate + phosphate  (cytosol)
   Genes: WP_000491487.1

5. Inositol-1, 3-Bisphosphate 3-Phosphatase (MI13PP), EC 3.1.3.64
   H2O + 1D-myo-Inositol 1,3-bisphosphate -> 1D-myo-inositol 1-phosphate(2-) + phosphate  (cytosol)
   Genes: WP_000106817.1
   MetaNetX MNXR101563

6. Myo-Inositol 1-Phosphatase (MI1PP), EC 3.1.3.25
   H2O + 1D-myo-inositol 1-phosphate(2-) -> myo-inositol + phosphate  (cytosol)
   Genes: BE94_RS09225
   Rhea 27673; KEGG R01185; MetaNetX MNXR101570

7. Inositol-1, 4, 5-Trisphosphate 3-Kinase (MI145PK)
   ATP + 1D-myo-inositol 1,4,5-trisphosphate(6-) -> ADP + H+ + 1D-myo-inositol 1,3,4,5-tetrakisphosphate(8-)  (cytosol)
   Genes: BE94_RS17765 or WP_000570553.1
   MetaNetX MNXR101564

8. Inositol-3, 4-Bisphosphate 4-Phosphatase (MI34PP), EC 3.1.3.66
   H2O + 1D-myo-Inositol 3,4-bisphosphate -> 1D-myo-inositol 3-phosphate(2-) + phosphate  (cytosol)
   Genes: BE94_RS00390
   MetaNetX MNXR100776

9. Myo-Inositol 3-Phosphatase (MI3PP), EC 3.1.3.25
   H2O + 1D-myo-inositol 3-phosphate(2-) -> myo-inositol + phosphate  (cytosol)
   Genes: BE94_RS09225
   Rhea 30742; KEGG R01187; MetaNetX MNXR101574

10. Myo-Inositol 4-Phosphatase (MI4PP), EC 3.1.3.25
   H2O + 1D-myo-inositol 4-phosphate(2-) -> myo-inositol + phosphate  (cytosol)
   Genes: BE94_RS09225
   Rhea 30738; KEGG R01186; MetaNetX MNXR101579

11. myo-Inositol-hexakisphosphate 6-phosphohydrolase (MINOHPPH)
   H2O + myo-inositol hexakisphosphate(12-) <-> myo-inositol 1,3,4,5,6-pentakisphosphate(10-) + phosphate  (cytosol)
   Genes: BE94_RS22245 or WP_001132955.1

Genes: BE94_RS00390, WP_000106817.1, BE94_RS17765, WP_000570553.1, BE94_RS09225, BE94_RS22245, WP_001132955.1, WP_000491487.1, WP_000818618.1, WP_000193393.1